Glycerophospholipid metabolism in an organism or community that the file does not name (part 2 of 2)
Subsystem of Eubacterium rectale ERR1022318 (petemeng/metagenomics-best-practices), a genome-scale metabolic model of an organism or community that the file does not name. It holds 178 reactions and 22 genes.
The model file names no subsystems; reactions are grouped by the subsystem or pathway that their identifiers have in BiGG, VMH, KEGG or MetaCyc, so a group may be only a fragment of its pathway.

84. anteisopentadecanoyl-UDP-glucosyltransferase (monoglucosyl)
   1,2-Dianteisopentadecanoyl-sn-glycerol + UDPglucose ⇌ proton + Monoglucosyl-1,2 dianteisopentadecanoylglycerol + UDP  (cytosol)
   Genes: ERR1022318.contigs.RAST.CDS.2914

85. anteisopentadecanoyl-UDP-glucosyltransferase (diglucosyl)
   Monoglucosyl-1,2 dianteisopentadecanoylglycerol + UDPglucose ⇌ Diglucosyl-1,2 dianteisopentadecanoylglycerol + proton + UDP  (cytosol)
   Genes: ERR1022318.contigs.RAST.CDS.2914

86. diacylglycerol kinase (n-C12:0), EC 2.7.1.107
   1,2-Diacyl-sn-glycerol (didodecanoyl, n-C12:0) + ATP → ADP + proton + 1,2-didodecanoyl-sn-glycerol 3-phosphate  (cytosol)
   Genes: ERR1022318.contigs.RAST.CDS.2187

87. CDP-diacylglycerol synthetase (n-C12:0), EC 2.7.7.41
   CTP + proton + 1,2-didodecanoyl-sn-glycerol 3-phosphate → CDP-1,2-didodecanoylglycerol + Diphosphate  (cytosol)
   Genes: ERR1022318.contigs.RAST.CDS.3146

88. Phosphatidylglycerol synthase (n-C12:0), EC 2.7.8.5
   CDP-1,2-didodecanoylglycerol + Glycerol 3-phosphate → CMP + proton + Phosphatidylglycerophosphate (didodecanoyl, n-C12:0)  (cytosol)
   Genes: ERR1022318.contigs.RAST.CDS.807 or ERR1022318.contigs.RAST.CDS.702 or ERR1022318.contigs.RAST.CDS.255

89. phosphatidylglycerol phosphate phosphatase (n-C14:0), EC 3.1.3.27
   Water + Phosphatidylglycerophosphate (didodecanoyl, n-C12:0) → Phosphatidylglycerol (didodecanoyl, n-C12:0) + hydrogenphosphate  (cytosol)
   Genes: ERR1022318.contigs.RAST.CDS.2587

90. Phosphatidylserine syntase (n-C12:0), EC 2.7.8.8
   CDP-1,2-didodecanoylglycerol + L-serine → CMP + proton + phosphatidylserine (didodecanoyl, n-C12:0)  (cytosol)
   Genes: ERR1022318.contigs.RAST.CDS.1886

91. Phosphatidylserine decarboxylase (n-C12:0), EC 4.1.1.65
   proton + phosphatidylserine (didodecanoyl, n-C12:0) → Carbon dioxide + phosphatidylethanolamine (didodecanoyl, n-C12:0)  (cytosol)
   Genes: ERR1022318.contigs.RAST.CDS.1887

92. diacylglycerol kinase (n-C14:0), EC 2.7.1.107
   1,2-Diacyl-sn-glycerol (ditetradecanoyl, n-C14:0) + ATP → ADP + proton + 1,2-ditetradecanoyl-sn-glycerol 3-phosphate  (cytosol)
   Genes: ERR1022318.contigs.RAST.CDS.2187

93. diacylglycerol kinase (n-C14:1), EC 2.7.1.107
   1,2-Diacyl-sn-glycerol (ditetradec-7-enoyl, n-C14:1) + ATP → ADP + proton + 1,2-ditetradec-7-enoyl-sn-glycerol 3-phosphate  (cytosol)
   Genes: ERR1022318.contigs.RAST.CDS.2187

94. CDP-diacylglycerol synthetase (n-C14:1), EC 2.7.7.41
   CTP + proton + 1,2-ditetradec-7-enoyl-sn-glycerol 3-phosphate → CDP-1,2-ditetradec-7-enoylglycerol + Diphosphate  (cytosol)
   Genes: ERR1022318.contigs.RAST.CDS.3146

95. Phosphatidylglycerol synthase (n-C14:1), EC 2.7.8.5
   CDP-1,2-ditetradec-7-enoylglycerol + Glycerol 3-phosphate → CMP + proton + Phosphatidylglycerophosphate (ditetradec-7-enoyl, n-C14:1)  (cytosol)
   Genes: ERR1022318.contigs.RAST.CDS.255 or ERR1022318.contigs.RAST.CDS.702 or ERR1022318.contigs.RAST.CDS.807

96. phosphatidylglycerol phosphate phosphatase (n-C14:1), EC 3.1.3.27
   Water + Phosphatidylglycerophosphate (ditetradec-7-enoyl, n-C14:1) → Phosphatidylglycerol (ditetradec-7-enoyl, n-C14:1) + hydrogenphosphate  (cytosol)
   Genes: ERR1022318.contigs.RAST.CDS.2587

97. Phosphatidylserine syntase (n-C14:1), EC 2.7.8.8
   CDP-1,2-ditetradec-7-enoylglycerol + L-serine → CMP + proton + phosphatidylserine (ditetradec-7-enoyl, n-C14:1)  (cytosol)
   Genes: ERR1022318.contigs.RAST.CDS.1886

98. Phosphatidylserine decarboxylase (n-C14:1), EC 4.1.1.65
   proton + phosphatidylserine (ditetradec-7-enoyl, n-C14:1) → Carbon dioxide + phosphatidylethanolamine (ditetradec-7-enoyl, n-C14:1)  (cytosol)
   Genes: ERR1022318.contigs.RAST.CDS.1887

99. diacylglycerol kinase (n-C16:0), EC 2.7.1.107
   1,2-Diacyl-sn-glycerol (dihexadecanoyl, n-C16:0) + ATP → ADP + proton + 1,2-dihexadecanoyl-sn-glycerol 3-phosphate  (cytosol)
   Genes: ERR1022318.contigs.RAST.CDS.2187

100. diacylglycerol kinase (n-C16:1), EC 2.7.1.107
   1,2-Diacyl-sn-glycerol (dihexadec-9-enoyl, n-C16:1) + ATP → ADP + proton + 1,2-dihexadec-9-enoyl-sn-glycerol 3-phosphate  (cytosol)
   Genes: ERR1022318.contigs.RAST.CDS.2187

101. CDP-diacylglycerol synthetase (n-C16:1), EC 2.7.7.41
   CTP + proton + 1,2-dihexadec-9-enoyl-sn-glycerol 3-phosphate → CDP-1,2-dihexadec-9-enoylglycerol + Diphosphate  (cytosol)
   Genes: ERR1022318.contigs.RAST.CDS.3146

102. Phosphatidylglycerol synthase (n-C16:1), EC 2.7.8.5
   CDP-1,2-dihexadec-9-enoylglycerol + Glycerol 3-phosphate → CMP + proton + Phosphatidylglycerophosphate (dihexadec-9-enoyl, n-C16:1)  (cytosol)
   Genes: ERR1022318.contigs.RAST.CDS.807 or ERR1022318.contigs.RAST.CDS.702 or ERR1022318.contigs.RAST.CDS.255

103. phosphatidylglycerol phosphate phosphatase (n-C16:1), EC 3.1.3.27
   Water + Phosphatidylglycerophosphate (dihexadec-9-enoyl, n-C16:1) → Phosphatidylglycerol (dihexadec-9-enoyl, n-C16:1) + hydrogenphosphate  (cytosol)
   Genes: ERR1022318.contigs.RAST.CDS.2587

104. Phosphatidylserine syntase (n-C16:1), EC 2.7.8.8
   CDP-1,2-dihexadec-9-enoylglycerol + L-serine → CMP + proton + phosphatidylserine (dihexadec-9-enoyl, n-C16:1)  (cytosol)
   Genes: ERR1022318.contigs.RAST.CDS.1886

105. Phosphatidylserine decarboxylase (n-C16:1), EC 4.1.1.65
   proton + phosphatidylserine (dihexadec-9-enoyl, n-C16:1) → Carbon dioxide + phosphatidylethanolamine (dihexadec-9enoyl, n-C16:1)  (cytosol)
   Genes: ERR1022318.contigs.RAST.CDS.1887

106. diacylglycerol kinase (n-C18:0), EC 2.7.1.107
   1,2-Diacyl-sn-glycerol (dioctadecanoyl, n-C18:0) + ATP → ADP + proton + 1,2-dioctadecanoyl-sn-glycerol 3-phosphate  (cytosol)
   Genes: ERR1022318.contigs.RAST.CDS.2187

107. diacylglycerol kinase (n-C18:1), EC 2.7.1.107
   1,2-Diacyl-sn-glycerol (dioctadec-11-enoyl, n-C18:1) + ATP → ADP + proton + 1,2-dioctadec-11-enoyl-sn-glycerol 3-phosphate  (cytosol)
   Genes: ERR1022318.contigs.RAST.CDS.2187

108. CDP-diacylglycerol synthetase (n-C18:1), EC 2.7.7.41
   CTP + proton + 1,2-dioctadec-11-enoyl-sn-glycerol 3-phosphate → CDP-1,2-dioctadec-11-enoylglycerol + Diphosphate  (cytosol)
   Genes: ERR1022318.contigs.RAST.CDS.3146

109. Phosphatidylglycerol synthase (n-C18:1), EC 2.7.8.5
   CDP-1,2-dioctadec-11-enoylglycerol + Glycerol 3-phosphate → CMP + proton + Phosphatidylglycerophosphate (dioctadec-11-enoyl, n-C18:1)  (cytosol)
   Genes: ERR1022318.contigs.RAST.CDS.255 or ERR1022318.contigs.RAST.CDS.702 or ERR1022318.contigs.RAST.CDS.807

110. phosphatidylglycerol phosphate phosphatase (n-C18:1), EC 3.1.3.27
   Water + Phosphatidylglycerophosphate (dioctadec-11-enoyl, n-C18:1) → Phosphatidylglycerol (dioctadec-11-enoyl, n-C18:1) + hydrogenphosphate  (cytosol)
   Genes: ERR1022318.contigs.RAST.CDS.2587

111. Phosphatidylserine syntase (n-C18:1), EC 2.7.8.8
   CDP-1,2-dioctadec-11-enoylglycerol + L-serine → CMP + proton + phosphatidylserine (dioctadec-11-enoyl, n-C18:1)  (cytosol)
   Genes: ERR1022318.contigs.RAST.CDS.1886

112. Phosphatidylserine decarboxylase (n-C18:1), EC 4.1.1.65
   proton + phosphatidylserine (dioctadec-11-enoyl, n-C18:1) → Carbon dioxide + phosphatidylethanolamine (dioctadec-11-enoyl, n-C18:1)  (cytosol)
   Genes: ERR1022318.contigs.RAST.CDS.1887

113. Glycerophosphodiester Phosphodiesterase (Glycerophosphocholine), EC 3.1.4.2, 3.1.4.46
   sn-Glycero-3-phosphocholine + Water → Choline + Glycerol 3-phosphate + proton  (cytosol)
   Genes: ERR1022318.contigs.RAST.CDS.1986

114. glycerol-3-phosphate acyltransferase (C12:0), EC 2.3.1.15
   Dodecanoyl-ACP (n-C12:0ACP) + Glycerol 3-phosphate → 1-acyl-sn-glycerol 3-phosphate(2-) + acyl carrier protein  (cytosol)
   Genes: (ERR1022318.contigs.RAST.CDS.1641 or ERR1022318.contigs.RAST.CDS.2913) and ERR1022318.contigs.RAST.CDS.2293

115. 1-tetradecanoyl-sn-glycerol 3-phosphate O-acyltransferase (n-C12:0), EC 2.3.1.51
   1-acyl-sn-glycerol 3-phosphate(2-) + Dodecanoyl-ACP (n-C12:0ACP) → acyl carrier protein + 1,2-didodecanoyl-sn-glycerol 3-phosphate  (cytosol)
   Genes: ERR1022318.contigs.RAST.CDS.834 or ERR1022318.contigs.RAST.CDS.2115

116. Lysophospholipase L1 (2-acylglycerophosphotidate, n-C12:0), EC 3.1.1.5
   1-acyl-sn-glycerol 3-phosphate(2-) + Water → laurate + Glycerol 3-phosphate + proton  (cytosol)
   Genes: ERR1022318.contigs.RAST.CDS.2497

117. glycerol-3-phosphate acyltransferase (C14:0), EC 2.3.1.15
   Glycerol 3-phosphate + Myristoyl-ACP (n-C14:0ACP) → 1-tetradecanoyl-sn-glycerol 3-phosphate + acyl carrier protein  (cytosol)
   Genes: ERR1022318.contigs.RAST.CDS.2293 and (ERR1022318.contigs.RAST.CDS.2913 or ERR1022318.contigs.RAST.CDS.1641)

118. 1-tetradecanoyl-sn-glycerol 3-phosphate O-acyltransferase (n-C14:0), EC 2.3.1.51
   1-tetradecanoyl-sn-glycerol 3-phosphate + Myristoyl-ACP (n-C14:0ACP) → acyl carrier protein + 1,2-ditetradecanoyl-sn-glycerol 3-phosphate  (cytosol)
   Genes: ERR1022318.contigs.RAST.CDS.2115 or ERR1022318.contigs.RAST.CDS.834

119. Lysophospholipase L1 (2-acylglycerophosphotidate, n-C14:0), EC 3.1.1.5
   1-tetradecanoyl-sn-glycerol 3-phosphate + Water → Glycerol 3-phosphate + proton + tetradecanoate (n-C14:0)  (cytosol)
   Genes: ERR1022318.contigs.RAST.CDS.2497

120. glycerol-3-phosphate acyltransferase (C14:1), EC 2.3.1.15
   Glycerol 3-phosphate + cis-tetradec-7-enoyl-[acyl-carrier protein] (n-C14:1) → 1-tetradec-7-enoyl-sn-glycerol 3-phosphate + acyl carrier protein  (cytosol)
   Genes: ERR1022318.contigs.RAST.CDS.2293 and (ERR1022318.contigs.RAST.CDS.2913 or ERR1022318.contigs.RAST.CDS.1641)

121. 1-tetradec-7-enoyl-sn-glycerol 3-phosphate O-acyltransferase (n-C14:1), EC 2.3.1.51
   1-tetradec-7-enoyl-sn-glycerol 3-phosphate + cis-tetradec-7-enoyl-[acyl-carrier protein] (n-C14:1) → acyl carrier protein + 1,2-ditetradec-7-enoyl-sn-glycerol 3-phosphate  (cytosol)
   Genes: ERR1022318.contigs.RAST.CDS.834 or ERR1022318.contigs.RAST.CDS.2115

122. Lysophospholipase L1 (2-acylglycerophosphotidate, n-C14:1), EC 3.1.1.5
   1-tetradec-7-enoyl-sn-glycerol 3-phosphate + Water → Glycerol 3-phosphate + proton + tetradecenoate (n-C14:1)  (cytosol)
   Genes: ERR1022318.contigs.RAST.CDS.2497

123. glycerol-3-phosphate acyltransferase (C16:0), EC 2.3.1.15
   Glycerol 3-phosphate + Palmitoyl-ACP (n-C16:0ACP) → 1-hexadecanoyl-sn-glycerol 3-phosphate + acyl carrier protein  (cytosol)
   Genes: (ERR1022318.contigs.RAST.CDS.2913 or ERR1022318.contigs.RAST.CDS.1641) and ERR1022318.contigs.RAST.CDS.2293

124. 1-hexadecanoyl-sn-glycerol 3-phosphate O-acyltransferase (n-C16:0), EC 2.3.1.51
   1-hexadecanoyl-sn-glycerol 3-phosphate + Palmitoyl-ACP (n-C16:0ACP) → acyl carrier protein + 1,2-dihexadecanoyl-sn-glycerol 3-phosphate  (cytosol)
   Genes: ERR1022318.contigs.RAST.CDS.834 or ERR1022318.contigs.RAST.CDS.2115

125. Lysophospholipase L1 (2-acylglycerophosphotidate, n-C16:0), EC 3.1.1.5
   1-hexadecanoyl-sn-glycerol 3-phosphate + Water → Glycerol 3-phosphate + proton + Hexadecanoate (n-C16:0)  (cytosol)
   Genes: ERR1022318.contigs.RAST.CDS.2497

126. glycerol-3-phosphate acyltransferase (C16:1), EC 2.3.1.15
   Glycerol 3-phosphate + cis-hexadec-9-enoyl-[acyl-carrier protein] (n-C16:1) → 1-hexadec-9-enoyl-sn-glycerol 3-phosphate + acyl carrier protein  (cytosol)
   Genes: (ERR1022318.contigs.RAST.CDS.2913 or ERR1022318.contigs.RAST.CDS.1641) and ERR1022318.contigs.RAST.CDS.2293

127. 1-hexadec-7-enoyl-sn-glycerol 3-phosphate O-acyltransferase (n-C16:1), EC 2.3.1.51
   1-hexadec-9-enoyl-sn-glycerol 3-phosphate + cis-hexadec-9-enoyl-[acyl-carrier protein] (n-C16:1) → acyl carrier protein + 1,2-dihexadec-9-enoyl-sn-glycerol 3-phosphate  (cytosol)
   Genes: ERR1022318.contigs.RAST.CDS.2115 or ERR1022318.contigs.RAST.CDS.834

128. Lysophospholipase L1 (2-acylglycerophosphotidate, n-C16:1), EC 3.1.1.5
   1-hexadec-9-enoyl-sn-glycerol 3-phosphate + Water → Glycerol 3-phosphate + proton + Hexadecenoate (n-C16:1)  (cytosol)
   Genes: ERR1022318.contigs.RAST.CDS.2497

129. glycerol-3-phosphate acyltransferase (C18:0), EC 2.3.1.15
   Glycerol 3-phosphate + Octadecanoyl-ACP (n-C18:0ACP) → 1-octadecanoyl-sn-glycerol 3-phosphate + acyl carrier protein  (cytosol)
   Genes: (ERR1022318.contigs.RAST.CDS.1641 or ERR1022318.contigs.RAST.CDS.2913) and ERR1022318.contigs.RAST.CDS.2293

130. 1-octadecanoyl-sn-glycerol 3-phosphate O-acyltransferase (n-C18:0), EC 2.3.1.51
   1-octadecanoyl-sn-glycerol 3-phosphate + Octadecanoyl-ACP (n-C18:0ACP) → acyl carrier protein + 1,2-dioctadecanoyl-sn-glycerol 3-phosphate  (cytosol)
   Genes: ERR1022318.contigs.RAST.CDS.834 or ERR1022318.contigs.RAST.CDS.2115

131. Lysophospholipase L1 (2-acylglycerophosphotidate, n-C18:0), EC 3.1.1.5
   1-octadecanoyl-sn-glycerol 3-phosphate + Water → Glycerol 3-phosphate + proton + octadecanoate (n-C18:0)  (cytosol)
   Genes: ERR1022318.contigs.RAST.CDS.2497

132. glycerol-3-phosphate acyltransferase (C18:1), EC 2.3.1.15
   Glycerol 3-phosphate + cis-octadec-11-enoyl-[acyl-carrier protein] (n-C18:1) → 1-octadec-11-enoyl-sn-glycerol 3-phosphate + acyl carrier protein  (cytosol)
   Genes: ERR1022318.contigs.RAST.CDS.2293 and (ERR1022318.contigs.RAST.CDS.1641 or ERR1022318.contigs.RAST.CDS.2913)

133. 1-octadec-7-enoyl-sn-glycerol 3-phosphate O-acyltransferase (n-C18:1), EC 2.3.1.51
   1-octadec-11-enoyl-sn-glycerol 3-phosphate + cis-octadec-11-enoyl-[acyl-carrier protein] (n-C18:1) → acyl carrier protein + 1,2-dioctadec-11-enoyl-sn-glycerol 3-phosphate  (cytosol)
   Genes: ERR1022318.contigs.RAST.CDS.2115 or ERR1022318.contigs.RAST.CDS.834

134. Lysophospholipase L1 (2-acylglycerophosphotidate, n-C18:1), EC 3.1.1.5
   1-octadec-11-enoyl-sn-glycerol 3-phosphate + Water → Glycerol 3-phosphate + proton + octadecenoate (n-C18:1)  (cytosol)
   Genes: ERR1022318.contigs.RAST.CDS.2497

135. Glycerol-3-Phosphate Dehydrogenase (NAD), EC 1.1.1.94
   Glycerol 3-phosphate + Nicotinamide adenine dinucleotide ⇌ Dihydroxyacetone phosphate + proton + Nicotinamide adenine dinucleotide - reduced  (cytosol)
   Genes: ERR1022318.contigs.RAST.CDS.1642

136. anteisoheptadecanoyl-Diacylglycerol kinase, EC 2.7.1.107
   1,2-Dianteisoheptadecanoyl-sn-glycerol + ATP → ADP + proton + 1,2-dianteisoheptadecanoyl-sn-glycerol 3-phosphate (14-methyl-hexadecanoyl, anteiso-C17)  (cytosol)
   Genes: ERR1022318.contigs.RAST.CDS.2187

137. anteisopentadecanoyl-Diacylglycerol kinase, EC 2.7.1.107
   1,2-Dianteisopentadecanoyl-sn-glycerol + ATP → ADP + proton + 1,2-dianteisopentadecanoyl-sn-glycerol 3-phosphate (12-methyl-tetradecanoyl, anteiso-C15)  (cytosol)
   Genes: ERR1022318.contigs.RAST.CDS.2187

138. isoheptadecanoyl-Diacylglycerol kinase, EC 2.7.1.107
   1,2-Diisoheptadecanoyl-sn-glycerol + ATP → ADP + proton + 1,2-diisoheptadecanoyl-sn-glycerol 3-phosphate (15-methyl-hexadecanoyl, iso-C17)  (cytosol)
   Genes: ERR1022318.contigs.RAST.CDS.2187

139. isohexadecanoyl-Diacylglycerol kinase, EC 2.7.1.107
   1,2-Diisohexadecanoyl-sn-glycerol + ATP → ADP + proton + 1,2-diisohexadecanoyl-sn-glycerol 3-phosphate (14-methyl-pentadecanoyl, iso-C16)  (cytosol)
   Genes: ERR1022318.contigs.RAST.CDS.2187

140. isopentadecanoyl-Diacylglycerol kinase, EC 2.7.1.107
   1,2-Diisopentadecanoyl-sn-glycerol + ATP → ADP + proton + 1,2-diisopentadecanoyl-sn-glycerol 3-phosphate (13-methyl-tetradecanoyl, iso-C15)  (cytosol)
   Genes: ERR1022318.contigs.RAST.CDS.2187

141. isotetradecanoyl-Diacylglycerol kinase, EC 2.7.1.107
   1,2-Diisotetradecanoyl-sn-glycerol + ATP → ADP + proton + 1,2-diisotetradecanoyl-sn-glycerol 3-phosphate (12-methyl-tridecanoyl, iso-C14)  (cytosol)
   Genes: ERR1022318.contigs.RAST.CDS.2187

142. Lysophospholipase L1 (2-acylglycerophosphoethanolamine, n-C12:0), EC 3.1.1.5
   1-Acyl-sn-glycero-3-phosphoethanolamine (n-C12:0) + Water → laurate + sn-Glycero-3-phosphoethanolamine + proton  (cytosol)
   Genes: ERR1022318.contigs.RAST.CDS.2497

143. Glycerophosphodiester phosphodiesterase (Glycerophosphoethanolamine), EC 3.1.4.46
   sn-Glycero-3-phosphoethanolamine + Water → Ethanolamine + Glycerol 3-phosphate + proton  (cytosol)
   Genes: ERR1022318.contigs.RAST.CDS.1986

144. Lysophospholipase L1 (2-acylglycerophosphoethanolamine, n-C14:0), EC 3.1.1.5
   1-Acyl-sn-glycero-3-phosphoethanolamine (n-C14:0) + Water → sn-Glycero-3-phosphoethanolamine + proton + tetradecanoate (n-C14:0)  (cytosol)
   Genes: ERR1022318.contigs.RAST.CDS.2497

145. Lysophospholipase L1 (2-acylglycerophosphoethanolamine, n-C14:1), EC 3.1.1.5
   1-Acyl-sn-glycero-3-phosphoethanolamine (n-C14:1) + Water → sn-Glycero-3-phosphoethanolamine + proton + tetradecenoate (n-C14:1)  (cytosol)
   Genes: ERR1022318.contigs.RAST.CDS.2497

146. Lysophospholipase L1 (2-acylglycerophosphoethanolamine, n-C16:0), EC 3.1.1.5
   1-Acyl-sn-glycero-3-phosphoethanolamine (n-C16:0) + Water → sn-Glycero-3-phosphoethanolamine + proton + Hexadecanoate (n-C16:0)  (cytosol)
   Genes: ERR1022318.contigs.RAST.CDS.2497

147. Lysophospholipase L1 (2-acylglycerophosphoethanolamine, n-C16:1), EC 3.1.1.5
   1-Acyl-sn-glycero-3-phosphoethanolamine (n-C16:1) + Water → sn-Glycero-3-phosphoethanolamine + proton + Hexadecenoate (n-C16:1)  (cytosol)
   Genes: ERR1022318.contigs.RAST.CDS.2497

148. Lysophospholipase L1 (2-acylglycerophosphoethanolamine, n-C18:0), EC 3.1.1.5
   1-Acyl-sn-glycero-3-phosphoethanolamine (n-C18:0) + Water → sn-Glycero-3-phosphoethanolamine + proton + octadecanoate (n-C18:0)  (cytosol)
   Genes: ERR1022318.contigs.RAST.CDS.2497

149. Lysophospholipase L1 (2-acylglycerophosphoethanolamine, n-C18:1), EC 3.1.1.5
   1-Acyl-sn-glycero-3-phosphoethanolamine (n-C18:1) + Water → sn-Glycero-3-phosphoethanolamine + proton + octadecenoate (n-C18:1)  (cytosol)
   Genes: ERR1022318.contigs.RAST.CDS.2497

150. Lysophospholipase L1 (2-acylglycerophosphoglycerol, n-C12:0), EC 3.1.1.5
   1-Acyl-sn-glycero-3-phosphoglycerol (n-C12:0) + Water → laurate + Glycerophosphoglycerol + proton  (cytosol)
   Genes: ERR1022318.contigs.RAST.CDS.2497

151. Glycerophosphodiester phosphodiesterase (Glycerophosphoglycerol), EC 3.1.4.46
   Glycerophosphoglycerol + Water → Glycerol 3-phosphate + Glycerol + proton  (cytosol)
   Genes: ERR1022318.contigs.RAST.CDS.1986

152. Lysophospholipase L1 (2-acylglycerophosphoglycerol, n-C14:0), EC 3.1.1.5
   1-Acyl-sn-glycero-3-phosphoglycerol (n-C14:0) + Water → Glycerophosphoglycerol + proton + tetradecanoate (n-C14:0)  (cytosol)
   Genes: ERR1022318.contigs.RAST.CDS.2497

153. Lysophospholipase L1 (2-acylglycerophosphoglycerol, n-C14:1), EC 3.1.1.5
   1-Acyl-sn-glycero-3-phosphoglycerol (n-C14:1) + Water → Glycerophosphoglycerol + proton + tetradecenoate (n-C14:1)  (cytosol)
   Genes: ERR1022318.contigs.RAST.CDS.2497

154. Lysophospholipase L1 (2-acylglycerophosphoglycerol, n-C16:0), EC 3.1.1.5
   1-Acyl-sn-glycero-3-phosphoglycerol (n-C16:0) + Water → Glycerophosphoglycerol + proton + Hexadecanoate (n-C16:0)  (cytosol)
   Genes: ERR1022318.contigs.RAST.CDS.2497

155. Lysophospholipase L1 (2-acylglycerophosphoglycerol, n-C16:1), EC 3.1.1.5
   1-Acyl-sn-glycero-3-phosphoglycerol (n-C16:1) + Water → Glycerophosphoglycerol + proton + Hexadecenoate (n-C16:1)  (cytosol)
   Genes: ERR1022318.contigs.RAST.CDS.2497

156. Lysophospholipase L1 (2-acylglycerophosphoglycerol, n-C18:0), EC 3.1.1.5
   1-Acyl-sn-glycero-3-phosphoglycerol (n-C18:0) + Water → Glycerophosphoglycerol + proton + octadecanoate (n-C18:0)  (cytosol)
   Genes: ERR1022318.contigs.RAST.CDS.2497

157. Lysophospholipase L1 (2-acylglycerophosphoglycerol, n-C18:1), EC 3.1.1.5
   1-Acyl-sn-glycero-3-phosphoglycerol (n-C18:1) + Water → Glycerophosphoglycerol + proton + octadecenoate (n-C18:1)  (cytosol)
   Genes: ERR1022318.contigs.RAST.CDS.2497

158. Lysophospholipase L2 (2-acylglycerophosphotidate, n-C12:0), EC 3.1.1.5
   2-dodecanoyl-sn-glycerol 3-phosphate + Water → laurate + Glycerol 3-phosphate + 2 proton  (cytosol)
   Genes: ERR1022318.contigs.RAST.CDS.2497

159. Lysophospholipase L2 (2-acylglycerophosphotidate, n-C14:0), EC 3.1.1.5
   2-tetradecanoyl-sn-glycerol 3-phosphate + Water → Glycerol 3-phosphate + 2 proton + tetradecanoate (n-C14:0)  (cytosol)
   Genes: ERR1022318.contigs.RAST.CDS.2497

160. Lysophospholipase L2 (2-acylglycerophosphotidate, n-C14:1), EC 3.1.1.5
   2-tetradec-7-enoyl-sn-glycerol 3-phosphate + Water → Glycerol 3-phosphate + 2 proton + tetradecenoate (n-C14:1)  (cytosol)
   Genes: ERR1022318.contigs.RAST.CDS.2497

161. Lysophospholipase L2 (2-acylglycerophosphotidate, n-C16:0), EC 3.1.1.5
   2-hexadecanoyl-sn-glycerol 3-phosphate + Water → Glycerol 3-phosphate + 2 proton + Hexadecanoate (n-C16:0)  (cytosol)
   Genes: ERR1022318.contigs.RAST.CDS.2497

162. Lysophospholipase L2 (2-acylglycerophosphotidate, n-C16:1), EC 3.1.1.5
   2-hexadec-9-enoyl-sn-glycerol 3-phosphate + Water → Glycerol 3-phosphate + 2 proton + Hexadecenoate (n-C16:1)  (cytosol)
   Genes: ERR1022318.contigs.RAST.CDS.2497

163. Lysophospholipase L2 (2-acylglycerophosphotidate, n-C18:0), EC 3.1.1.5
   2-octadecanoyl-sn-glycerol 3-phosphate + Water → Glycerol 3-phosphate + 2 proton + octadecanoate (n-C18:0)  (cytosol)
   Genes: ERR1022318.contigs.RAST.CDS.2497

164. Lysophospholipase L2 (2-acylglycerophosphotidate, n-C18:1), EC 3.1.1.5
   2-octadec-11-enoyl-sn-glycerol 3-phosphate + Water → Glycerol 3-phosphate + 2 proton + octadecenoate (n-C18:1)  (cytosol)
   Genes: ERR1022318.contigs.RAST.CDS.2497

165. Lysophospholipase L2 (2-acylglycerophosphoethanolamine, n-C12:0), EC 3.1.1.5
   2-Acyl-sn-glycero-3-phosphoethanolamine (n-C12:0) + Water → laurate + sn-Glycero-3-phosphoethanolamine + proton  (cytosol)
   Genes: ERR1022318.contigs.RAST.CDS.2497

166. Lysophospholipase L2 (2-acylglycerophosphoethanolamine, n-C14:0), EC 3.1.1.5
   2-Acyl-sn-glycero-3-phosphoethanolamine (n-C14:0) + Water → sn-Glycero-3-phosphoethanolamine + proton + tetradecanoate (n-C14:0)  (cytosol)
   Genes: ERR1022318.contigs.RAST.CDS.2497

167. Lysophospholipase L2 (2-acylglycerophosphoethanolamine, n-C14:1), EC 3.1.1.5
   2-Acyl-sn-glycero-3-phosphoethanolamine (n-C14:1) + Water → sn-Glycero-3-phosphoethanolamine + proton + tetradecenoate (n-C14:1)  (cytosol)
   Genes: ERR1022318.contigs.RAST.CDS.2497

168. Lysophospholipase L2 (2-acylglycerophosphoethanolamine, n-C16:0), EC 3.1.1.5
   2-Acyl-sn-glycero-3-phosphoethanolamine (n-C16:0) + Water → sn-Glycero-3-phosphoethanolamine + proton + Hexadecanoate (n-C16:0)  (cytosol)
   Genes: ERR1022318.contigs.RAST.CDS.2497

169. Lysophospholipase L2 (2-acylglycerophosphoethanolamine, n-C16:1), EC 3.1.1.5
   2-Acyl-sn-glycero-3-phosphoethanolamine (n-C16:1) + Water → sn-Glycero-3-phosphoethanolamine + proton + Hexadecenoate (n-C16:1)  (cytosol)
   Genes: ERR1022318.contigs.RAST.CDS.2497

170. Lysophospholipase L2 (2-acylglycerophosphoethanolamine, n-C18:0), EC 3.1.1.5
   2-Acyl-sn-glycero-3-phosphoethanolamine (n-C18:0) + Water → sn-Glycero-3-phosphoethanolamine + proton + octadecanoate (n-C18:0)  (cytosol)
   Genes: ERR1022318.contigs.RAST.CDS.2497

171. Lysophospholipase L2 (2-acylglycerophosphoethanolamine, n-C18:1), EC 3.1.1.5
   2-Acyl-sn-glycero-3-phosphoethanolamine (n-C18:1) + Water → sn-Glycero-3-phosphoethanolamine + proton + octadecenoate (n-C18:1)  (cytosol)
   Genes: ERR1022318.contigs.RAST.CDS.2497

172. Lysophospholipase L2 (2-acylglycerophosphoglycerol, n-C12:0), EC 3.1.1.5
   2-Acyl-sn-glycero-3-phosphoglycerol (n-C12:0) + Water → laurate + Glycerophosphoglycerol + proton  (cytosol)
   Genes: ERR1022318.contigs.RAST.CDS.2497

173. Lysophospholipase L2 (2-acylglycerophosphoglycerol, n-C14:0), EC 3.1.1.5
   2-Acyl-sn-glycero-3-phosphoglycerol (n-C14:0) + Water → Glycerophosphoglycerol + proton + tetradecanoate (n-C14:0)  (cytosol)
   Genes: ERR1022318.contigs.RAST.CDS.2497

174. Lysophospholipase L2 (2-acylglycerophosphoglycerol, n-C14:1), EC 3.1.1.5
   2-Acyl-sn-glycero-3-phosphoglycerol (n-C14:1) + Water → Glycerophosphoglycerol + proton + tetradecenoate (n-C14:1)  (cytosol)
   Genes: ERR1022318.contigs.RAST.CDS.2497

175. Lysophospholipase L2 (2-acylglycerophosphoglycerol, n-C16:0), EC 3.1.1.5
   2-Acyl-sn-glycero-3-phosphoglycerol (n-C16:0) + Water → Glycerophosphoglycerol + proton + Hexadecanoate (n-C16:0)  (cytosol)
   Genes: ERR1022318.contigs.RAST.CDS.2497

176. Lysophospholipase L2 (2-acylglycerophosphoglycerol, n-C16:1), EC 3.1.1.5
   2-Acyl-sn-glycero-3-phosphoglycerol (n-C16:1) + Water → Glycerophosphoglycerol + proton + Hexadecenoate (n-C16:1)  (cytosol)
   Genes: ERR1022318.contigs.RAST.CDS.2497

177. Lysophospholipase L2 (2-acylglycerophosphoglycerol, n-C18:0), EC 3.1.1.5
   2-Acyl-sn-glycero-3-phosphoglycerol (n-C18:0) + Water → Glycerophosphoglycerol + proton + octadecanoate (n-C18:0)  (cytosol)
   Genes: ERR1022318.contigs.RAST.CDS.2497

178. Lysophospholipase L2 (2-acylglycerophosphoglycerol, n-C18:1), EC 3.1.1.5
   2-Acyl-sn-glycero-3-phosphoglycerol (n-C18:1) + Water → Glycerophosphoglycerol + proton + octadecenoate (n-C18:1)  (cytosol)
   Genes: ERR1022318.contigs.RAST.CDS.2497